A KEGG organism pathway
Organism: Campylobacter molothri (Prokaryotes > Bacteria > Campylobacterota > Campylobacter)
Derived from the reference map by orthology, which does not show that the pathway is active here.
Only part of this genome's gene assignments is listed here. (part 1 of 2)

[Reaction sequence 1]
(1) L-Glutamate <=> L-Glutamyl-tRNA(Glu). tRNA(Glu) + L-Glutamate + ATP <=> L-Glutamyl-tRNA(Glu) + Diphosphate + AMP (R05578, EC 6.1.1.17). Catalysed by glutamyl-tRNA synthetase: gltX1 (CMOL_0635), gltX2 (CMOL_0958).
(2) L-Glutamyl-tRNA(Glu) <=> (S)-4-Amino-5-oxopentanoate. L-Glutamyl-tRNA(Glu) + NADPH + H+ <=> (S)-4-Amino-5-oxopentanoate + tRNA(Glu) + NADP+ (R04109, EC 1.2.1.70). Catalysed by glutamyl-tRNA reductase: hemA (CMOL_0912).
(3) (S)-4-Amino-5-oxopentanoate <=> 5-Aminolevulinate. 5-Aminolevulinate <=> (S)-4-Amino-5-oxopentanoate (R02272, EC 5.4.3.8). Catalysed by glutamate-1-semialdehyde 2,1-aminomutase: hemL (CMOL_0643).
(4) 5-Aminolevulinate <=> Porphobilinogen. 2 5-Aminolevulinate <=> Porphobilinogen + 2 H2O (R00036, EC 4.2.1.24). Catalysed by porphobilinogen synthase: hemB (CMOL_0502).
(5) Porphobilinogen <=> Hydroxymethylbilane. 4 Porphobilinogen + H2O <=> Hydroxymethylbilane + 4 Ammonia (R00084, EC 2.5.1.61). Catalysed by hydroxymethylbilane synthase: hemC (CMOL_0909).
(6) Hydroxymethylbilane <=> Uroporphyrinogen III. Hydroxymethylbilane <=> Uroporphyrinogen III + H2O (R03165, EC 4.2.1.75). Catalysed by uroporphyrinogen-III synthase: hemD (CMOL_0785).
(7) Uroporphyrinogen III <=> Coproporphyrinogen III. Uroporphyrinogen III <=> Coproporphyrinogen III + 4 CO2 (R03197, EC 4.1.1.37). Catalysed by uroporphyrinogen decarboxylase: hemE (CMOL_0311).
(8) Coproporphyrinogen III <=> Protoporphyrinogen IX. Coproporphyrinogen III + 2 S-Adenosyl-L-methionine <=> Protoporphyrinogen IX + 2 CO2 + 2 L-Methionine + 2 5'-Deoxyadenosine (R06895, EC 1.3.98.3). Catalysed by oxygen-independent coproporphyrinogen III oxidase: hemN3 (CMOL_0504).
(9) Protoporphyrinogen IX => Protoporphyrin. Protoporphyrinogen IX + 3 Acceptor <=> Protoporphyrin + 3 Reduced acceptor (R12605, EC 1.3.99.-). Catalysed by protoporphyrinogen IX oxidase: CMOL_0135.
(10) Protoporphyrin <=> Heme. Protoporphyrin + Fe2+ <=> Heme + 2 H+ (R00310, EC 4.98.1.1). Catalysed by protoporphyrin/coproporphyrin ferrochelatase: hemH (CMOL_0945).

[Reaction sequence 2]
(1) Phosphoenolpyruvate + D-Erythrose 4-phosphate <=> 2-Dehydro-3-deoxy-D-arabino-heptonate 7-phosphate. Phosphoenolpyruvate + D-Erythrose 4-phosphate + H2O <=> 2-Dehydro-3-deoxy-D-arabino-heptonate 7-phosphate + Orthophosphate (R01826, EC 2.5.1.54). Catalysed by 3-deoxy-7-phosphoheptulonate synthase: aroG (CMOL_0466).
(2) 2-Dehydro-3-deoxy-D-arabino-heptonate 7-phosphate <=> 3-Dehydroquinate. 2-Dehydro-3-deoxy-D-arabino-heptonate 7-phosphate <=> 3-Dehydroquinate + Orthophosphate (R03083, EC 4.2.3.4). Catalysed by 3-dehydroquinate synthase: aroB (CMOL_0708).
(3) 3-Dehydroquinate <=> 3-Dehydroshikimate. 3-Dehydroquinate <=> 3-Dehydroshikimate + H2O (R03084, EC 4.2.1.10). Catalysed by 3-dehydroquinate dehydratase II: aroD (CMOL_1298).
(4) 3-Dehydroshikimate <=> Shikimate. Shikimate + NADP+ <=> 3-Dehydroshikimate + NADPH + H+ (R02413, EC 1.1.1.25). Catalysed by shikimate dehydrogenase: aroE (CMOL_0179).
(5) Shikimate <=> Shikimate 3-phosphate. ATP + Shikimate <=> ADP + Shikimate 3-phosphate (R02412, EC 2.7.1.71). Catalysed by shikimate kinase: aroK (CMOL_0161).
(6) Shikimate 3-phosphate <=> 5-O-(1-Carboxyvinyl)-3-phosphoshikimate. Phosphoenolpyruvate + Shikimate 3-phosphate <=> Orthophosphate + 5-O-(1-Carboxyvinyl)-3-phosphoshikimate (R03460, EC 2.5.1.19). Catalysed by 3-phosphoshikimate 1-carboxyvinyltransferase: aroA (CMOL_0550).
(7) 5-O-(1-Carboxyvinyl)-3-phosphoshikimate <=> Chorismate. 5-O-(1-Carboxyvinyl)-3-phosphoshikimate <=> Chorismate + Orthophosphate (R01714, EC 4.2.3.5). Catalysed by chorismate synthase: aroC (CMOL_1247).

[Reaction sequence 3]
(1) L-Aspartate <=> 4-Phospho-L-aspartate. ATP + L-Aspartate <=> ADP + 4-Phospho-L-aspartate (R00480, EC 2.7.2.4). Catalysed by aspartate kinase: lysC (CMOL_0280).
(2) 4-Phospho-L-aspartate <=> L-Aspartate 4-semialdehyde. L-Aspartate 4-semialdehyde + Orthophosphate + NADP+ <=> 4-Phospho-L-aspartate + NADPH + H+ (R02291, EC 1.2.1.11). Catalysed by aspartate-semialdehyde dehydrogenase: asd (CMOL_0724).
(3) L-Aspartate 4-semialdehyde <=> L-Homoserine. L-Homoserine + NAD+ <=> L-Aspartate 4-semialdehyde + NADH + H+ (R01773, EC 1.1.1.3). Catalysed by homoserine dehydrogenase: hom (CMOL_1372). Alternatively: L-Homoserine + NADP+ <=> L-Aspartate 4-semialdehyde + NADPH + H+ (R01775, EC 1.1.1.3). Catalysed by homoserine dehydrogenase: hom.
(4) L-Homoserine <=> O-Phospho-L-homoserine. ATP + L-Homoserine <=> ADP + O-Phospho-L-homoserine (R01771, EC 2.7.1.39). Catalysed by homoserine kinase: thrB (CMOL_0032).
(5) O-Phospho-L-homoserine <=> L-Threonine. O-Phospho-L-homoserine + H2O <=> L-Threonine + Orthophosphate (R01466, EC 4.2.3.1). Catalysed by threonine synthase: thrC (CMOL_0609).

[Reaction sequence 4 (genes listed for only part of it)]
(1) D-Glyceraldehyde 3-phosphate + Pyruvate <=> 1-Deoxy-D-xylulose 5-phosphate. Pyruvate + D-Glyceraldehyde 3-phosphate <=> 1-Deoxy-D-xylulose 5-phosphate + CO2 (R05636, EC 2.2.1.7). Catalysed by 1-deoxy-D-xylulose-5-phosphate synthase: dxs (CMOL_0099).
(2) 1-Deoxy-D-xylulose 5-phosphate <=> 2-C-Methyl-D-erythritol 4-phosphate. 2-C-Methyl-D-erythritol 4-phosphate + NADP+ <=> 1-Deoxy-D-xylulose 5-phosphate + NADPH + H+ (R05688, EC 1.1.1.267). Catalysed by 1-deoxy-D-xylulose-5-phosphate reductoisomerase: dxr (CMOL_0989).
(3) 2-C-Methyl-D-erythritol 4-phosphate <=> 4-(Cytidine 5'-diphospho)-2-C-methyl-D-erythritol. 2-C-Methyl-D-erythritol 4-phosphate + CTP <=> 4-(Cytidine 5'-diphospho)-2-C-methyl-D-erythritol + Diphosphate (R05633, EC 2.7.7.60). Catalysed by 2-C-methyl-D-erythritol 4-phosphate cytidylyltransferase / 2-C-methyl-D-erythritol 2,4-cyclodiphosphate synthase: ispDF (CMOL_1216).
(4) 4-(Cytidine 5'-diphospho)-2-C-methyl-D-erythritol <=> 2-Phospho-4-(cytidine 5'-diphospho)-2-C-methyl-D-erythritol. 4-(Cytidine 5'-diphospho)-2-C-methyl-D-erythritol + ATP <=> 2-Phospho-4-(cytidine 5'-diphospho)-2-C-methyl-D-erythritol + ADP (R05634, EC 2.7.1.148). Catalysed by 4-diphosphocytidyl-2-C-methyl-D-erythritol kinase: ispE (CMOL_0808).
(5) 2-Phospho-4-(cytidine 5'-diphospho)-2-C-methyl-D-erythritol <=> 2-C-Methyl-D-erythritol 2,4-cyclodiphosphate. 2-Phospho-4-(cytidine 5'-diphospho)-2-C-methyl-D-erythritol <=> 2-C-Methyl-D-erythritol 2,4-cyclodiphosphate + CMP (R05637, EC 4.6.1.12). Catalysed by 2-C-methyl-D-erythritol 4-phosphate cytidylyltransferase / 2-C-methyl-D-erythritol 2,4-cyclodiphosphate synthase: ispDF.
(6) 2-C-Methyl-D-erythritol 2,4-cyclodiphosphate <=> 1-Hydroxy-2-methyl-2-butenyl 4-diphosphate. 2-C-Methyl-D-erythritol 2,4-cyclodiphosphate + 2 Reduced ferredoxin <=> 1-Hydroxy-2-methyl-2-butenyl 4-diphosphate + H2O + 2 Oxidized ferredoxin (R08689, EC 1.17.7.1). Catalysed by (E)-4-hydroxy-3-methylbut-2-enyl-diphosphate synthase: ispG (CMOL_0436). Alternatively: 1-Hydroxy-2-methyl-2-butenyl 4-diphosphate + H2O + Oxidized flavodoxin <=> 2-C-Methyl-D-erythritol 2,4-cyclodiphosphate + Reduced flavodoxin (R10859, EC 1.17.7.3). Catalysed by (E)-4-hydroxy-3-methylbut-2-enyl-diphosphate synthase: ispG.
(7) 1-Hydroxy-2-methyl-2-butenyl 4-diphosphate <=> Isopentenyl diphosphate. 1-Hydroxy-2-methyl-2-butenyl 4-diphosphate + 2 Reduced ferredoxin + 2 H+ <=> Isopentenyl diphosphate + 2 Oxidized ferredoxin + H2O (R05884, EC 1.17.7.4). Catalysed by 4-hydroxy-3-methylbut-2-en-1-yl diphosphate reductase: ispH (CMOL_0551).
(8) Isopentenyl diphosphate <=> Dimethylallyl diphosphate. Reaction R01123.

[Reaction sequence 5 (genes listed for only part of it)]
(1) L-Aspartate <=> 4-Phospho-L-aspartate. Reaction R00480 (lysC), as in step 1 of reaction sequence 3.
(2) 4-Phospho-L-aspartate <=> L-Aspartate 4-semialdehyde. Reaction R02291 (asd), as in step 2 of reaction sequence 3.
(3) L-Aspartate 4-semialdehyde <=> (2S,4S)-4-Hydroxy-2,3,4,5-tetrahydrodipicolinate. L-Aspartate 4-semialdehyde + Pyruvate <=> (2S,4S)-4-Hydroxy-2,3,4,5-tetrahydrodipicolinate + H2O (R10147, EC 4.3.3.7). Catalysed by 4-hydroxy-tetrahydrodipicolinate synthase: dapA (CMOL_0602).
(4) (2S,4S)-4-Hydroxy-2,3,4,5-tetrahydrodipicolinate <=> 2,3,4,5-Tetrahydrodipicolinate. 2,3,4,5-Tetrahydrodipicolinate + NAD+ + H2O <=> (2S,4S)-4-Hydroxy-2,3,4,5-tetrahydrodipicolinate + NADH + H+ (R04198, EC 1.17.1.8). Catalysed by 4-hydroxy-tetrahydrodipicolinate reductase: dapB (CMOL_1435). Alternatively: 2,3,4,5-Tetrahydrodipicolinate + NADP+ + H2O <=> (2S,4S)-4-Hydroxy-2,3,4,5-tetrahydrodipicolinate + NADPH + H+ (R04199, EC 1.17.1.8). Catalysed by 4-hydroxy-tetrahydrodipicolinate reductase: dapB.
(5) 2,3,4,5-Tetrahydrodipicolinate <=> LL-2,6-Diaminoheptanedioate. Reaction R07613.
(6) LL-2,6-Diaminoheptanedioate <=> meso-2,6-Diaminoheptanedioate (R02735, EC 5.1.1.7). Catalysed by diaminopimelate epimerase: dapF (CMOL_1191).
(7) meso-2,6-Diaminoheptanedioate <=> L-Lysine. meso-2,6-Diaminoheptanedioate <=> L-Lysine + CO2 (R00451, EC 4.1.1.20). Catalysed by diaminopimelate decarboxylase: lysA (CMOL_0093).

[Reaction sequence 6 (genes listed for only part of it)]
(1) GTP <=> 2,5-Diamino-6-(5-phospho-D-ribosylamino)pyrimidin-4(3H)-one. GTP + 4 H2O <=> Formate + 2,5-Diamino-6-(5-phospho-D-ribosylamino)pyrimidin-4(3H)-one + 2 Orthophosphate (R00425, EC 3.5.4.25). Catalysed by GTP cyclohydrolase II: ribA (CMOL_0501); 3,4-dihydroxy 2-butanone 4-phosphate synthase / GTP cyclohydrolase II: ribAB (CMOL_0272).
(2) 2,5-Diamino-6-(5-phospho-D-ribosylamino)pyrimidin-4(3H)-one <=> 5-Amino-6-(5'-phosphoribosylamino)uracil. 2,5-Diamino-6-(5-phospho-D-ribosylamino)pyrimidin-4(3H)-one + H2O <=> 5-Amino-6-(5'-phosphoribosylamino)uracil + Ammonia (R03459, EC 3.5.4.26). Catalysed by diaminohydroxyphosphoribosylaminopyrimidine deaminase / 5-amino-6-(5-phosphoribosylamino)uracil reductase: ribD (CMOL_1234).
(3) 5-Amino-6-(5'-phosphoribosylamino)uracil <=> 5-Amino-6-(5'-phospho-D-ribitylamino)uracil. 5-Amino-6-(5'-phospho-D-ribitylamino)uracil + NADP+ <=> 5-Amino-6-(5'-phosphoribosylamino)uracil + NADPH + H+ (R03458, EC 1.1.1.193). Catalysed by diaminohydroxyphosphoribosylaminopyrimidine deaminase / 5-amino-6-(5-phosphoribosylamino)uracil reductase: ribD.
(4) 5-Amino-6-(5'-phospho-D-ribitylamino)uracil <=> 5-Amino-6-(1-D-ribitylamino)uracil. Reaction R07280.
(5) New starting compound: D-Ribulose 5-phosphate <=> L-3,4-Dihydroxybutan-2-one 4-phosphate. D-Ribulose 5-phosphate <=> L-3,4-Dihydroxybutan-2-one 4-phosphate + Formate (R07281, EC 4.1.99.12). Catalysed by 3,4-dihydroxy 2-butanone 4-phosphate synthase / GTP cyclohydrolase II: ribAB.
(6) 5-Amino-6-(1-D-ribitylamino)uracil + L-3,4-Dihydroxybutan-2-one 4-phosphate <=> 6,7-Dimethyl-8-(D-ribityl)lumazine. 5-Amino-6-(1-D-ribitylamino)uracil + L-3,4-Dihydroxybutan-2-one 4-phosphate <=> 6,7-Dimethyl-8-(D-ribityl)lumazine + 2 H2O + Orthophosphate (R04457, EC 2.5.1.78). Catalysed by 6,7-dimethyl-8-ribityllumazine synthase: ribH (CMOL_0157).
(7) 6,7-Dimethyl-8-(D-ribityl)lumazine <=> Riboflavin. 2 6,7-Dimethyl-8-(D-ribityl)lumazine <=> Riboflavin + 5-Amino-6-(1-D-ribitylamino)uracil (R00066, EC 2.5.1.9). Catalysed by riboflavin synthase: ribE (CMOL_0335).
(8) Riboflavin <=> FMN. Reaction R00549.
(9) FMN <=> FAD. Reaction R00161.

[Reaction sequence 7]
(1) Dimethylallyl diphosphate + Isopentenyl diphosphate <=> Geranyl diphosphate. Dimethylallyl diphosphate + Isopentenyl diphosphate <=> Diphosphate + Geranyl diphosphate (R01658, EC 2.5.1.1). Catalysed by geranylgeranyl diphosphate synthase, type II: ispA (CMOL_1257).
(2) Geranyl diphosphate + Isopentenyl diphosphate <=> trans,trans-Farnesyl diphosphate. Geranyl diphosphate + Isopentenyl diphosphate <=> Diphosphate + trans,trans-Farnesyl diphosphate (R02003, EC 2.5.1.10). Catalysed by geranylgeranyl diphosphate synthase, type II: ispA.
(3) trans,trans-Farnesyl diphosphate + Isopentenyl diphosphate <=> Geranylgeranyl diphosphate. trans,trans-Farnesyl diphosphate + Isopentenyl diphosphate <=> Diphosphate + Geranylgeranyl diphosphate (R02061, EC 2.5.1.29). Catalysed by geranylgeranyl diphosphate synthase, type II: ispA.

[Reaction sequence 8 (genes listed for only part of it)]
(1) D-Glucose 1-phosphate <=> dTDP-glucose. dTTP + D-Glucose 1-phosphate <=> Diphosphate + dTDP-glucose (R02328, EC 2.7.7.24). Catalysed by glucose-1-phosphate thymidylyltransferase: CMOL_0848.
(2) dTDP-glucose <=> dTDP-4-oxo-6-deoxy-D-glucose. dTDP-glucose <=> dTDP-4-oxo-6-deoxy-D-glucose + H2O (R06513, EC 4.2.1.46). Catalysed by dTDP-glucose 4,6-dehydratase: CMOL_0847.
(3) dTDP-4-oxo-6-deoxy-D-glucose <=> dTDP-4-dehydro-beta-L-rhamnose (R06514, EC 5.1.3.13). Catalysed by dTDP-4-dehydrorhamnose 3,5-epimerase: CMOL_1108.
(4) dTDP-4-dehydro-beta-L-rhamnose <=> dTDP-L-rhamnose. Reaction R02777.

[Further reactions]
trans-Anhydromevalonate 5-phosphate <=> Isopentenyl phosphate. trans-Anhydromevalonate 5-phosphate <=> Isopentenyl phosphate + CO2 (R12895, EC 4.1.1.126). Catalysed by flavin prenyltransferase: ubiX (CMOL_0688).
N-(5'-Phospho-D-1'-ribulosylformimino)-5-amino-1-(5''-phospho-D-ribosyl)-4-imidazolecarboxamide <=> D-erythro-1-(Imidazol-4-yl)glycerol 3-phosphate. N-(5'-Phospho-D-1'-ribulosylformimino)-5-amino-1-(5''-phospho-D-ribosyl)-4-imidazolecarboxamide + L-Glutamine <=> D-erythro-1-(Imidazol-4-yl)glycerol 3-phosphate + 1-(5'-Phosphoribosyl)-5-amino-4-imidazolecarboxamide + L-Glutamate (R04558, EC 4.3.2.10). Catalysed by imidazole glycerol-phosphate synthase subunit HisF: wbuZ (CMOL_0975); imidazole glycerol-phosphate synthase subunit HisH: wbuY (CMOL_0976).
Glycolate + Oxygen <=> Glyoxylate + Hydrogen peroxide (R00475, EC 1.1.3.15). Catalysed by glycolate dehydrogenase FAD-linked subunit: CMOL_0340; glycolate dehydrogenase iron-sulfur subunit: CMOL_0505.
Hydrogen peroxide <=> Oxygen. 2 Hydrogen peroxide <=> Oxygen + 2 H2O (R00009, EC 1.11.1.6). Catalysed by catalase: katA (CMOL_1075).
Glycine <=> L-Serine. 5,10-Methylenetetrahydrofolate + Glycine + H2O <=> Tetrahydrofolate + L-Serine (R00945, EC 2.1.2.1). Catalysed by glycine hydroxymethyltransferase: glyA (CMOL_0176).
Demethylmenaquinol <=> Menaquinol. Demethylmenaquinol + S-Adenosyl-L-methionine <=> Menaquinol + S-Adenosyl-L-homocysteine (R09736, EC 2.1.1.163). Catalysed by demethylmenaquinone methyltransferase / 2-methoxy-6-polyprenyl-1,4-benzoquinol methylase: ubiE (CMOL_0102).
4-Hydroxybenzoate + all-trans-Polyprenyl diphosphate <=> 4-Hydroxy-3-polyprenylbenzoate. all-trans-Polyprenyl diphosphate + 4-Hydroxybenzoate <=> 4-Hydroxy-3-polyprenylbenzoate + Diphosphate (R05000, EC 2.5.1.39). Catalysed by 4-hydroxybenzoate polyprenyltransferase: ubiA (CMOL_1357).
4-Hydroxy-3-polyprenylbenzoate <=> 2-Polyprenylphenol. 2-Polyprenylphenol + CO2 <=> 4-Hydroxy-3-polyprenylbenzoate (R04985, EC 4.1.1.98). Catalysed by 4-hydroxy-3-polyprenylbenzoate decarboxylase: menA (CMOL_0908); flavin prenyltransferase: ubiX.
2-Methoxy-6-all-trans-polyprenyl-1,4-benzoquinol <=> 5-Methoxy-2-methyl-3-(all-trans-polyprenyl)benzene-1,4-diol. S-Adenosyl-L-methionine + 2-Methoxy-6-all-trans-polyprenyl-1,4-benzoquinol <=> S-Adenosyl-L-homocysteine + 5-Methoxy-2-methyl-3-(all-trans-polyprenyl)benzene-1,4-diol (R09737, EC 2.1.1.201). Catalysed by demethylmenaquinone methyltransferase / 2-methoxy-6-polyprenyl-1,4-benzoquinol methylase: ubiE.
D-Mannose 6-phosphate <=> D-Mannose 1-phosphate (R01818, EC 5.4.2.8). Catalysed by phosphomannomutase / phosphoglucomutase: CMOL_1091.
Anthraniloyl-CoA <=> 2-Methylquinolin-4-ol. Anthraniloyl-CoA + 2 Malonyl-CoA <=> 2-Methylquinolin-4-ol + 3 CO2 + 3 CoA (R12049, EC 2.3.1.-). Catalysed by acyl carrier protein: acpP1 (CMOL_0221).
L-Methionine <=> S-Adenosyl-L-methionine. Orthophosphate + Diphosphate + S-Adenosyl-L-methionine <=> ATP + L-Methionine + H2O (R00177, EC 2.5.1.6). Catalysed by S-adenosylmethionine synthetase: metK (CMOL_0801).
Ammonia <=> L-Glutamine. ATP + L-Glutamate + Ammonia <=> ADP + Orthophosphate + L-Glutamine (R00253, EC 6.3.1.2). Catalysed by glutamine synthetase: glnA (CMOL_0449).
L-Glutamine <=> Carbamoyl phosphate. 2 ATP + L-Glutamine + HCO3- + H2O <=> 2 ADP + Orthophosphate + L-Glutamate + Carbamoyl phosphate (R00575, EC 6.3.5.5). Catalysed by carbamoyl-phosphate synthase large subunit: carB (CMOL_0056); carbamoyl-phosphate synthase small subunit: carA (CMOL_1165).
1-(2-Carboxyphenylamino)-1-deoxy-D-ribulose 5-phosphate <=> Indoleglycerol phosphate. 1-(2-Carboxyphenylamino)-1-deoxy-D-ribulose 5-phosphate <=> Indoleglycerol phosphate + CO2 + H2O (R03508, EC 4.1.1.48). Catalysed by indole-3-glycerol phosphate synthase: trpC (CMOL_0948).
Phenylpyruvate <=> L-Phenylalanine. L-Phenylalanine + 2-Oxoglutarate <=> Phenylpyruvate + L-Glutamate (R00694, EC 2.6.1.1). Catalysed by aspartate aminotransferase: aspB (CMOL_0695).
3-Methyl-2-oxobutanoic acid + Acetyl-CoA <=> alpha-Isopropylmalate. alpha-Isopropylmalate + CoA <=> Acetyl-CoA + 3-Methyl-2-oxobutanoic acid + H2O (R01213, EC 2.3.3.13). Catalysed by 2-isopropylmalate synthase: CMOL_0910.
trans,trans-Farnesyl diphosphate <=> di-trans,poly-cis-Undecaprenyl diphosphate. trans,trans-Farnesyl diphosphate + 8 Isopentenyl diphosphate <=> di-trans,poly-cis-Undecaprenyl diphosphate + 8 Diphosphate (R06447, EC 2.5.1.31). Catalysed by undecaprenyl diphosphate synthase: ispU (CMOL_0616).
trans,trans-Farnesyl diphosphate <=> all-trans-Octaprenyl diphosphate. trans,trans-Farnesyl diphosphate + 5 Isopentenyl diphosphate <=> all-trans-Octaprenyl diphosphate + 5 Diphosphate (R09248, EC 2.5.1.90). Catalysed by octaprenyl-diphosphate synthase: ispB (CMOL_0913).
Acyl-carrier protein + Malonyl-CoA <=> Malonyl-[acyl-carrier protein]. Malonyl-CoA + Acyl-carrier protein <=> CoA + Malonyl-[acyl-carrier protein] (R01626, EC 2.3.1.39). Catalysed by [acyl-carrier-protein] S-malonyltransferase: fabD (CMOL_1386).
Acetyl-CoA <=> Malonyl-CoA. ATP + Acetyl-CoA + HCO3- <=> ADP + Orthophosphate + Malonyl-CoA (R00742, EC 6.4.1.2). Catalysed by acetyl-CoA carboxylase, biotin carboxylase subunit: accC (CMOL_0960); acetyl-CoA carboxylase carboxyl transferase subunit beta: accD (CMOL_0027); acetyl-CoA carboxylase biotin carboxyl carrier protein: accB (CMOL_0961).
Malonyl-CoA <=> Dodecanoyl-[acyl-carrier protein]. Malonyl-CoA + Acetyl-CoA <=> Dodecanoyl-[acyl-carrier protein] (R11671). Catalysed by 3-oxoacyl-[acyl-carrier protein] reductase: fabG (CMOL_0218); enoyl-[acyl-carrier protein] reductase I: fabI (CMOL_1084); [acyl-carrier-protein] S-malonyltransferase: fabD.
L-Aspartate <=> Oxaloacetate. L-Aspartate + 2-Oxoglutarate <=> Oxaloacetate + L-Glutamate (R00355, EC 2.6.1.1). Catalysed by aspartate aminotransferase: aspB.
Oxaloacetate <=> Phosphoenolpyruvate. ATP + Oxaloacetate <=> ADP + Phosphoenolpyruvate + CO2 (R00341, EC 4.1.1.49). Catalysed by phosphoenolpyruvate carboxykinase (ATP): pckA (CMOL_0524).
Pyruvate <=> Phosphoenolpyruvate. ATP + Pyruvate <=> ADP + Phosphoenolpyruvate (R00200, EC 2.7.1.40). Catalysed by pyruvate kinase: pykF (CMOL_0166).
Pyruvate <=> Acetyl-CoA. 2 Reduced ferredoxin + Acetyl-CoA + CO2 + 2 H+ <=> 2 Oxidized ferredoxin + Pyruvate + CoA (R01196, EC 1.2.7.1, 1.2.7.11). Catalysed by 2-oxoglutarate/2-oxoacid ferredoxin oxidoreductase subunit alpha: oorA (CMOL_0918); 2-oxoglutarate/2-oxoacid ferredoxin oxidoreductase subunit beta: oorB (CMOL_0917); pyruvate-ferredoxin/flavodoxin oxidoreductase: por (CMOL_1150).
4-Coumarate <=> 4-Hydroxystyrene. 4-Coumarate <=> 4-Hydroxystyrene + CO2 (R02952, EC 4.1.1.102). Catalysed by flavin prenyltransferase: ubiX.
L-Tyrosine <=> 3-(4-Hydroxyphenyl)pyruvate. L-Tyrosine + 2-Oxoglutarate <=> 3-(4-Hydroxyphenyl)pyruvate + L-Glutamate (R00734, EC 2.6.1.1). Catalysed by aspartate aminotransferase: aspB.

The pathway described above: Biosynthesis of secondary metabolites - Campylobacter molothri
KEGG pathway cmol01110
Class: Pathway map
